beta-Alanine metabolism in Yarrowia lipolytica
Subsystem of v4.1.2 (Halion1/dFBA-Y.lipo), a genome-scale metabolic model of Yarrowia lipolytica. It holds 19 reactions and 11 genes.

1. aldehyde dehydrogenase (acetaldehyde, NADP) (y000173), EC 1.2.1.4
   acetaldehyde + H2O + NADP(+) → acetate + 2 H+ + NADPH  (cytoplasm)
   Genes: YALI0C03025g or YALI0D07942g or YALI0E00264g or YALI0F04444g
   Evidence: PMID 15256563
   Note: Reaction included due to orthology with S. cerevisiae gene, added by getModelFromHomology

2. aldehyde dehydrogenase (acetylaldehyde, NAD) (y000174), EC 1.2.1.5
   acetaldehyde + H2O + NAD → acetate + 2 H+ + NADH  (mitochondrion)
   Genes: YALI0C03025g or YALI0D07942g or YALI0E00264g or YALI0F04444g
   Evidence: PMID 15256563
   Note: Reaction included due to orthology with S. cerevisiae gene, added by getModelFromHomology

3. aldehyde dehydrogenase (acetylaldehyde, NADP) (y000175), EC 1.2.1.5
   acetaldehyde + H2O + NADP(+) → acetate + 2 H+ + NADPH  (mitochondrion)
   Genes: YALI0C03025g or YALI0D07942g or YALI0E00264g or YALI0F04444g
   Evidence: PMID 15256563
   Note: Reaction included due to orthology with S. cerevisiae gene, added by getModelFromHomology

4. aldehyde dehydrogenase (indole-3-acetaldehyde, NAD) (y000176), EC 1.2.1.5
   H2O + indol-3-ylacetaldehyde + NAD → 2 H+ + indole-3-acetate + NADH  (mitochondrion)
   Genes: YALI0C03025g or YALI0D07942g or YALI0E00264g or YALI0F04444g
   Note: Reaction included due to orthology with S. cerevisiae gene, added by getModelFromHomology

5. aldehyde dehydrogenase (indole-3-acetaldehyde, NADP) (y000177), EC 1.2.1.4
   H2O + indol-3-ylacetaldehyde + NADP(+) → 2 H+ + indole-3-acetate + NADPH  (cytoplasm)
   Genes: YALI0C03025g or YALI0D07942g or YALI0E00264g or YALI0F04444g
   Note: Reaction included due to orthology with S. cerevisiae gene, added by getModelFromHomology

6. aldehyde dehydrogenase (indole-3-acetaldehyde, NADP) (y000178), EC 1.2.1.5
   H2O + indol-3-ylacetaldehyde + NADP(+) → 2 H+ + indole-3-acetate + NADPH  (mitochondrion)
   Genes: YALI0C03025g or YALI0D07942g or YALI0E00264g or YALI0F04444g
   Evidence: PMID 9675847
   Note: Reaction included due to orthology with S. cerevisiae gene, added by getModelFromHomology

7. aldehyde dehydrogenase (phenylacetaldehyde, NAD) (y000185), EC 1.2.1.3
   H2O + NAD + phenylacetaldehyde → 2 H+ + NADH + phenylacetic acid  (cytoplasm)
   Genes: YALI0C03025g or YALI0D07942g or YALI0E00264g or YALI0F04444g
   Evidence: PMID 8801420
   Note: Reaction included due to bidirectional BLAST with S. cerevisiae gene, added by getModelFromHomology

8. Aminobutyraldehyde dehydrogenase (y000201), EC 1.2.1.5
   4-aminobutanal + H2O + NAD → gamma-aminobutyrate + 2 H+ + NADH  (mitochondrion)
   Genes: YALI0C03025g or YALI0D07942g or YALI0E00264g or YALI0F04444g

9. poylamine oxidase (y000936), EC 1.5.3.17
   H2O + oxygen + N(1)-acetylspermine → hydrogen peroxide + 3-aminopropanal + N(1)-acetylspermidine  (cytoplasm)
   Genes: YALI0B23430g
   Evidence: PMID 12670477
   Note: Reaction curated in iYali4.0

10. polyamine oxidase (y000929), EC 1.5.3.17
   H2O + oxygen + N(1)-acetylspermidine → hydrogen peroxide + 3-aminopropanal + N-acetylputrescine  (cytoplasm)
   Genes: YALI0B23430g
   Evidence: PMID 12670477
   Note: Reaction curated in iYali4.0

11. aldehyde dehydrogenase (3-aminopropanal, NAD) (y000172), EC 1.2.1.3
   H2O + NAD + 3-aminopropanal → beta-alanine + 2 H+ + NADH  (cytoplasm)
   Genes: YALI0C03025g or YALI0D07942g or YALI0E00264g or YALI0F04444g
   Evidence: PMID 12586697
   Note: Reaction included due to bidirectional BLAST with S. cerevisiae gene, added by getModelFromHomology

12. pantothenate synthase (y000843), EC 6.3.2.1
   (R)-pantoate + ATP + beta-alanine → (R)-pantothenate + AMP + diphosphate + H+  (cytoplasm)
   Genes: YALI0B06006g
   Note: Reaction included due to orthology and bidirectional BLAST with S. cerevisiae gene, added by getModelFromHomology

13. spermidine synthase (y001001), EC 2.5.1.16
   putrescine + S-adenosylmethioninamine → 5'-S-methyl-5'-thioadenosine + H+ + spermidine  (cytoplasm)
   Genes: YALI0E04763g or YALI0E33143g

14. spermine synthase (y001002), EC 2.5.1.22
   S-adenosylmethioninamine + spermidine → 5'-S-methyl-5'-thioadenosine + H+ + spermine  (cytoplasm)
   Genes: YALI0E04763g or YALI0E33143g

15. poylamine oxidase (y000937), EC 1.5.3.17
   H2O + oxygen + spermine → hydrogen peroxide + spermidine + 3-aminopropanal  (cytoplasm)
   Genes: YALI0B23430g
   Evidence: PMID 12670477
   Note: Reaction curated in iYali4.0

16. acetaldehyde dehydrogenase (y002116), EC 1.2.1.3
   acetaldehyde + H2O + NAD → acetate + H+ + NADH  (cytoplasm)
   Genes: YALI0C03025g or YALI0D07942g or YALI0E00264g or YALI0F04444g
   Note: Reaction included due to bidirectional BLAST with S. cerevisiae gene, added by getModelFromHomology

17. L-aspartate 1-carboxy-lyase (beta-alanine-forming) (y300062), EC 4.1.1.15
   H+ + L-aspartate → beta-alanine + CO2  (cytoplasm)
   Genes: YALI0F08415g or YALI0C16753g
   Note: Reaction included from KEGG

18. 4-aminobutyrate transaminase (y000068), EC 2.6.1.19
   2-oxoglutarate + gamma-aminobutyrate → L-glutamate + succinic semialdehyde  (cytoplasm)
   Genes: YALI0E18238g
   Evidence: PMID 10590462
   Note: Reaction included due to bidirectional BLAST with S. cerevisiae gene, added by getModelFromHomology

19. glutamate decarboxylase (y000469), EC 4.1.1.15
   H+ + L-glutamate → CO2 + gamma-aminobutyrate  (cytoplasm)
   Genes: YALI0F08415g
   Evidence: PMID 11031268
   Note: Reaction included due to orthology and bidirectional BLAST with S. cerevisiae gene, added by getModelFromHomology